Thiamine metabolism in Klebsiella pneumoniae subsp pneumoniae Ecl8
Subsystem of AGORA2 Klebsiella pneumoniae subsp pneumoniae Ecl8, a genome-scale metabolic model of Klebsiella pneumoniae subsp pneumoniae Ecl8, version 2.01. It holds 15 reactions and 24 genes.
Reactions are grouped by the subsystem they have in other AGORA2 strains.

1. 4-amino-5-hydroxymethyl-2-methylpyrimidine synthetase (AHMMPS)
   5-amino-1-(5-phospho-D-ribosyl)imidazole + H2O -> 4-Amino-5-hydroxymethyl-2-methylpyrimidine + glycolaldehyde + 0.5 O2 + phosphate  (cytoplasm)
   Genes: BN373_RS00070

2. hydroxymethylpyrimidine kinase (ATP) (HMPK1), EC 2.7.1.49
   4-Amino-5-hydroxymethyl-2-methylpyrimidine + ATP -> 4-Amino-2-methyl-5-phosphomethylpyrimidine + ADP + H+  (cytoplasm)
   Genes: BN373_RS09170

3. phosphomethylpyrimidine kinase (PMPK), EC 2.7.4.7
   4-Amino-2-methyl-5-phosphomethylpyrimidine + ATP -> 2-Methyl-4-amino-5-hydroxymethylpyrimidine diphosphate + ADP  (cytoplasm)
   Genes: 1226680.3.3205_18.peg

4. thiamine-phosphate diphosphorylase (TMPPP), EC 2.5.1.3
   2-Methyl-4-amino-5-hydroxymethylpyrimidine diphosphate + 4-Methyl-5-(2-phosphoethyl)-thiazole + H+ -> Diphosphate + Thiamin monophosphate  (cytoplasm)
   Genes: BN373_RS00075

5. Thiamin Phosphatase (THMP), EC 3.1.3.1, 3.1.3.100, 3.1.3.2
   H2O + Thiamin monophosphate -> phosphate + Thiamin  (cytoplasm)
   Genes: WP_002911505.1

6. thiamine kinase (TMK), EC 2.7.1.89
   ATP + Thiamin -> ADP + H+ + Thiamin monophosphate  (cytoplasm)
   Genes: WP_004224096.1 or BN373_RS16055 or WP_004146797.1

7. thiamine-phosphate kinase (TMPK), EC 2.7.4.16
   ATP + Thiamin monophosphate -> ADP + Thiamine diphosphate  (cytoplasm)
   Genes: BN373_RS20290 or WP_004222984.1

8. Thiamine-phosphate diphosphorylase (TMPPP_1)
   2-Methyl-4-amino-5-hydroxymethylpyrimidine diphosphate + 4-Methyl-5-[2-(phosphonooxy)ethyl]-1,3-thiazole-2-carboxylate + 2 H+ <-> CO2 + Diphosphate + Thiamin monophosphate  (cytoplasm)
   Genes: 1226680.3.5089_5.peg

9. thiaminase (TMN), EC 3.5.99.2
   H2O + Thiamin -> 4-Amino-5-hydroxymethyl-2-methylpyrimidine + 4-Methyl-5-(2-hydroxyethyl)-thiazole + H+  (cytoplasm)
   Genes: BN373_RS18240 or WP_004901614.1 or WP_002894749.1

10. hydroxyethylthiazole kinase (HETZK), EC 2.7.1.50
   4-Methyl-5-(2-hydroxyethyl)-thiazole + ATP -> 4-Methyl-5-(2-phosphoethyl)-thiazole + ADP + H+  (cytoplasm)
   Genes: BN373_RS09165 or WP_004899486.1

11. 4-amino-2-methyl-5-phosphomethylpyrimidine synthetase (AMPMS2)
   5-amino-1-(5-phospho-D-ribosyl)imidazole + H2O + NAD+ -> 4-Amino-2-methyl-5-phosphomethylpyrimidine + 2 Formate + 3 H+ + NADH  (cytoplasm)

12. 4-amino-2-methyl-5-phosphomethylpyrimidine synthetase (AMPMS3)
   5-amino-1-(5-phospho-D-ribosyl)imidazole + S-Adenosyl-L-methionine -> 4-Amino-2-methyl-5-phosphomethylpyrimidine + carbon monoxide + 5-Deoxyadenosine + Formate + 2 H+ + L-methionine  (cytoplasm)
   Genes: 1226680.3.5090_16.peg

13. tRNA uracil 4-sulfurtransferase (THII)
   Adenylyl-[ThiS protein] + S-sulfanylcysteine-[IscS protein] + NADPH <-> AMP + HS-[IscS protein] + NADP+ + Thiocarboxy-[ThiS protein]  (cytoplasm)
   Genes: 1226680.3.884_15.peg

14. Thiazole synthase (DXYTST)
   1-deoxy-D-xylulose 5-phosphate + Iminoglycine + Thiocarboxy-[ThiS protein] <-> 2-[(2R,5Z)-2-Carboxy-4-methylthiazol-5(2H)-ylidene]ethyl phosphate + 2 H2O + H+ + [ThiS protein]  (cytoplasm)
   Genes: 1226680.3.5086.peg

15. thiazole phosphate synthesis (THZPSN)
   ATP + L-cysteine + 1-deoxy-D-xylulose 5-phosphate + L-tyrosine -> 4-Hydroxy-benzyl alcohol + 4-Methyl-5-(2-phosphoethyl)-thiazole + L-alanine + AMP + CO2 + H2O + H+ + Diphosphate  (cytoplasm)
   Genes: unknown gene and (WP_002884183.1 or BN373_RS00085) and BN373_RS00080 and WP_002908867.1 and BN373_RS00090 and unknown gene

Genes: BN373_RS00070, 1226680.3.5090_16.peg, 1226680.3.5086.peg, BN373_RS09165, WP_004899486.1, BN373_RS09170, 1226680.3.3205_18.peg, 1226680.3.884_15.peg, WP_002911505.1, WP_002884183.1, BN373_RS00085, BN373_RS00080, WP_002908867.1, BN373_RS00090, WP_004224096.1, BN373_RS16055, WP_004146797.1, BN373_RS18240, WP_004901614.1, WP_002894749.1, BN373_RS20290, WP_004222984.1, BN373_RS00075, 1226680.3.5089_5.peg